A KEGG organism pathway
Organism: Helicobacter pylori B8 (Prokaryotes > Bacteria > Campylobacterota > Helicobacter)
The steps and any description are KEGG's general ones. This genome's genes are matched to them by orthology.

Genes
* rppH (HPB8_257): (di)nucleoside polyphosphate hydrolase [K08311; EC 3.6.1.-]
* eno (HPB8_1411): enolase [K01689; EC 4.2.1.11]
* pnp (HPB8_275): polyribonucleotide nucleotidyltransferase [K00962; EC 2.7.7.8]
* rnr (HPB8_232): Ribonuclease R [K12573; EC 3.1.13.1]
* deaD (HPB8_1316): putative helicase [K05592; EC 5.6.2.7]
* rho (HPB8_744): Transcription termination factor Rho [K03628]
* HPB8_967: conserved hypothetical protein [K18682; EC 3.1.-.-]
* HPB8_114: Ribonuclease J [K12574; EC 3.1.-.-]
* dnaK (HPB8_1456): molecular chaperone DnaK [K04043]
* groL (HPB8_1615): chaperonin GroEL [K04077; EC 5.6.1.7]
* ppk (HPB8_1126): polyphosphate kinase [K00937; EC 2.7.4.1]
* papS (HPB8_841): Polynucleotide adenylyltransferase(PapS) [K00970; EC 2.7.7.19]

This pathway is RNA degradation - Helicobacter pylori B8.
KEGG pathway hpl03018
Class: Genetic Information Processing > Folding, sorting and degradation
